Benzoate degradation - Rickettsia rickettsii Hlp#2
KEGG pathway rrp00362
Organism: Rickettsia rickettsii Hlp#2 (Prokaryotes > Bacteria > Alphaproteobacteria > Rickettsia)
The steps and any description are KEGG's general ones. This genome's genes are matched to them by orthology.
Class: Metabolism > Xenobiotics biodegradation and metabolism

## Reactions
* Cyclohexane-1-carboxylate => trans-4-Hydroxycyclohexanecarboxylate. Cyclohexane-1-carboxylate + 2 Reduced ferredoxin + Oxygen + 2 H+ <=> trans-4-Hydroxycyclohexanecarboxylate + 2 Oxidized ferredoxin + H2O (R13327, EC 1.14.15.40). Catalysed by ferredoxin, 2Fe-2S: RPK_01445.
* 3,4-Dihydroxybenzoate => 3-Carboxy-cis,cis-muconate. 3,4-Dihydroxybenzoate + Oxygen <=> 3-Carboxy-cis,cis-muconate (R01631, EC 1.13.11.3). Catalysed by protocatechuate 3,4-dioxygenase, beta subunit: RPK_03420.
* (S)-3-Hydroxybutanoyl-CoA => Acetoacetyl-CoA. (S)-3-Hydroxybutanoyl-CoA + NADP+ <=> Acetoacetyl-CoA + NADPH + H+ (R01976, EC 1.1.1.157). Catalysed by 3-hydroxybutyryl-CoA dehydrogenase: RPK_04635.
